One subsystem of Leaf371 (apachecolab/GEM-Generation-Pipeline), a genome-scale metabolic model of an organism or community that the file does not name: 4 reactions and 3 genes.

- Nicotinamide adenine dinucleotide - reduced + 2 Nitric oxide + 2 O_2 => H+ + Nicotinamide adenine dinucleotide + 2 Nitrate in the cytosol. Nitric oxide dioxygenase (EC 1.14.12.17), encoded by WP_062594227.1. Rhea 19469, 19470; MetaNetX MNXR192001.
- 2 H+ [cytosol] + Menaquinol 8 [cytosol] + Nitrate [cytosol] => H_2O [cytosol] + 2 H+ [extracellular space] + Menaquinone 8 [cytosol] + Nitrite [cytosol]. Nitrate reductase (Menaquinol-8), encoded by WP_062595132.1. Rhea 29139, 29140; MetaNetX MNXR145789.
- H_2O + 2 H+ + (-)-Ureidoglycolate => CO_2 + Glyoxylate + 2 Ammonium in the cytosol. Ureidoglycolate hydrolase (EC 3.5.1.116, 3.5.3.19), encoded by WP_062592110.1. Rhea 19809, 19810; KEGG R00469; MetaNetX MNXR105091.
- Nicotinamide adenine dinucleotide phosphate - reduced + 2 Nitric oxide + 2 O_2 => H+ + Nicotinamide adenine dinucleotide phosphate + 2 Nitrate in the cytosol. Nitric oxide dioxygenase (EC 1.14.12.17), encoded by WP_062594227.1. Rhea 19465, 19466; MetaNetX MNXR192003.

Genes: WP_062595132.1, WP_062594227.1, WP_062592110.1

Subsystem: Nitrogen metabolism